Purine metabolism in Homo sapiens (part 1 of 2)
Subsystem of ecModel (SysBioChalmers/EnzymeConstrained_humanModels), a genome-scale metabolic model of Homo sapiens. It holds 452 reactions and 95 genes.

reaction | equation | compartment | EC | gene rule | PMID
(arm) | ADP + H2O => pmet_HMR_3998 | cytosol | - | ENTPD1 or CANT1 or ENTPD5 or ENTPD4 or ENTPD6 | -
(No1) | pmet_HMR_3998 [cytosol] + 3.5935e-06 prot_P49961 [extracellular] => AMP [cytosol] + H+ [cytosol] + Pi [cytosol] | several | - | ENTPD1 | -
(No2) | pmet_HMR_3998 [cytosol] + 1.1671e-06 prot_Q8WVQ1 [extracellular] => AMP [cytosol] + H+ [cytosol] + Pi [cytosol] | several | - | CANT1 | -
(No3) | pmet_HMR_3998 [cytosol] + 1.1671e-06 prot_O75356 [extracellular] => AMP [cytosol] + H+ [cytosol] + Pi [cytosol] | several | - | ENTPD5 | -
(No4) | pmet_HMR_3998 [cytosol] + 1.1671e-06 prot_Q9Y227 [extracellular] => AMP [cytosol] + H+ [cytosol] + Pi [cytosol] | several | - | ENTPD4 | -
(No5) | pmet_HMR_3998 [cytosol] + 1.1671e-06 prot_O75354 [extracellular] => AMP [cytosol] + H+ [cytosol] + Pi [cytosol] | several | - | ENTPD6 | -
(arm) | ATP => pmet_HMR_4000 | cytosol | - | ADCY7 or ADCY3 or NPR2 or ADCY9 or ADCY6 | -
(No1) | pmet_HMR_4000 [cytosol] + 8.1699e-06 prot_P51828 [extracellular] => cAMP [cytosol] + PPi [cytosol] | several | - | ADCY7 | -
(arm) | cAMP + H2O => pmet_HMR_4014 | cytosol | - | PDE4A or PDE8A or ENSG00000112541 or PDE4D or PDE6B or IL18BP or PDE5A or PDE1C or PDE6D or PDE4B or PDE7A | -
(No1) | pmet_HMR_4014 [cytosol] + 4.1459e-05 prot_P27815 [extracellular] => AMP [cytosol] + H+ [cytosol] | several | - | PDE4A | -
(No2) | pmet_HMR_4014 [cytosol] + 4.1459e-05 prot_O60658 [extracellular] => AMP [cytosol] + H+ [cytosol] | several | - | PDE8A | -
(No3) | pmet_HMR_4014 [cytosol] + 4.8991e-07 prot_Q9Y233 [extracellular] => AMP [cytosol] + H+ [cytosol] | several | - | ENSG00000112541 | -
(No4) | pmet_HMR_4014 [cytosol] + 4.1459e-05 prot_Q08499 [extracellular] => AMP [cytosol] + H+ [cytosol] | several | - | PDE4D | -
(No5) | pmet_HMR_4014 [cytosol] + 6.3131e-08 prot_P35913 [extracellular] => AMP [cytosol] + H+ [cytosol] | several | - | PDE6B | -
(No6) | pmet_HMR_4014 [cytosol] + 4.1459e-05 prot_O95998 [extracellular] => AMP [cytosol] + H+ [cytosol] | several | - | IL18BP | -
(No7) | pmet_HMR_4014 [cytosol] + 6.3131e-08 prot_O76074 [extracellular] => AMP [cytosol] + H+ [cytosol] | several | - | PDE5A | -
(No8) | pmet_HMR_4014 [cytosol] + 4.8991e-07 prot_Q14123 [extracellular] => AMP [cytosol] + H+ [cytosol] | several | - | PDE1C | -
(No9) | pmet_HMR_4014 [cytosol] + 4.1459e-05 prot_O43924 [extracellular] => AMP [cytosol] + H+ [cytosol] | several | - | PDE6D | -
(No10) | pmet_HMR_4014 [cytosol] + 4.1459e-05 prot_Q07343 [extracellular] => AMP [cytosol] + H+ [cytosol] | several | - | PDE4B | -
(No11) | pmet_HMR_4014 [cytosol] + 4.1459e-05 prot_Q13946 [extracellular] => AMP [cytosol] + H+ [cytosol] | several | - | PDE7A | -
(No2) | pmet_HMR_4000 [cytosol] + 8.1699e-06 prot_O60266 [extracellular] => cAMP [cytosol] + PPi [cytosol] | several | - | ADCY3 | -
(No3) | pmet_HMR_4000 [cytosol] + 9.6787e-06 prot_P20594 [extracellular] => cAMP [cytosol] + PPi [cytosol] | several | - | NPR2 | -
(No4) | pmet_HMR_4000 [cytosol] + 8.1699e-06 prot_O60503 [extracellular] => cAMP [cytosol] + PPi [cytosol] | several | - | ADCY9 | -
(No5) | pmet_HMR_4000 [cytosol] + 8.1699e-06 prot_O43306 [extracellular] => cAMP [cytosol] + PPi [cytosol] | several | - | ADCY6 | -
(arm) | 2 ADP => pmet_HMR_4002 | cytosol | - | AK2 or AK6 or AK1 or AK7 or AK3 or AK5 or AK9 or AK4 or AK8 or TAF9 | -
(No1) | pmet_HMR_4002 [cytosol] + 7.0952e-07 prot_P54819 [extracellular] => AMP [cytosol] + ATP [cytosol] | several | - | AK2 | -
(No2) | pmet_HMR_4002 [cytosol] + 7.0952e-07 prot_Q9Y3D8 [extracellular] => AMP [cytosol] + ATP [cytosol] | several | - | AK6 | -
(No3) | pmet_HMR_4002 [cytosol] + 7.0952e-07 prot_P00568 [extracellular] => AMP [cytosol] + ATP [cytosol] | several | - | AK1 | -
(No4) | pmet_HMR_4002 [cytosol] + 7.0952e-07 prot_Q96M32 [extracellular] => AMP [cytosol] + ATP [cytosol] | several | - | AK7 | -
(No5) | pmet_HMR_4002 [cytosol] + 2.3742e-06 prot_Q9UIJ7 [extracellular] => AMP [cytosol] + ATP [cytosol] | several | - | AK3 | -
(No6) | pmet_HMR_4002 [cytosol] + 7.0952e-07 prot_Q9Y6K8 [extracellular] => AMP [cytosol] + ATP [cytosol] | several | - | AK5 | -
(No7) | pmet_HMR_4002 [cytosol] + 5.5556e-07 prot_Q5TCS8 [extracellular] => AMP [cytosol] + ATP [cytosol] | several | - | AK9 | -
(No8) | pmet_HMR_4002 [cytosol] + 1.9841e-07 prot_P27144 [extracellular] => AMP [cytosol] + ATP [cytosol] | several | - | AK4 | -
(No9) | pmet_HMR_4002 [cytosol] + 7.0952e-07 prot_Q96MA6 [extracellular] => AMP [cytosol] + ATP [cytosol] | several | - | AK8 | -
(arm) | 2 ADP => pmet_HMR_4004 | mitochondria | - | AK2 or AK6 or AK1 or AK7 or AK3 or AK5 or AK9 or AK4 or AK8 or TAF9 | -
(No1) | 7.0952e-07 prot_P54819 [extracellular] + pmet_HMR_4004 [mitochondria] => AMP [mitochondria] + ATP [mitochondria] | several | - | AK2 | -
(No2) | 7.0952e-07 prot_Q9Y3D8 [extracellular] + pmet_HMR_4004 [mitochondria] => AMP [mitochondria] + ATP [mitochondria] | several | - | AK6 | -
(No3) | 7.0952e-07 prot_P00568 [extracellular] + pmet_HMR_4004 [mitochondria] => AMP [mitochondria] + ATP [mitochondria] | several | - | AK1 | -
(No4) | 7.0952e-07 prot_Q96M32 [extracellular] + pmet_HMR_4004 [mitochondria] => AMP [mitochondria] + ATP [mitochondria] | several | - | AK7 | -
(No5) | 2.3742e-06 prot_Q9UIJ7 [extracellular] + pmet_HMR_4004 [mitochondria] => AMP [mitochondria] + ATP [mitochondria] | several | - | AK3 | -
(No6) | 7.0952e-07 prot_Q9Y6K8 [extracellular] + pmet_HMR_4004 [mitochondria] => AMP [mitochondria] + ATP [mitochondria] | several | - | AK5 | -
(No7) | 5.5556e-07 prot_Q5TCS8 [extracellular] + pmet_HMR_4004 [mitochondria] => AMP [mitochondria] + ATP [mitochondria] | several | - | AK9 | -
(No8) | 1.9841e-07 prot_P27144 [extracellular] + pmet_HMR_4004 [mitochondria] => AMP [mitochondria] + ATP [mitochondria] | several | - | AK4 | -
(No9) | 7.0952e-07 prot_Q96MA6 [extracellular] + pmet_HMR_4004 [mitochondria] => AMP [mitochondria] + ATP [mitochondria] | several | - | AK8 | -
(arm) | AMP + H2O => pmet_HMR_4010 | cytosol | - | NT5C2 or NT5C3A or NT5C or NT5E or NT5C3B or RBAK or NT5M | -
(No1) | pmet_HMR_4010 [cytosol] + 9.6117e-07 prot_P49902 [extracellular] => adenosine [cytosol] + Pi [cytosol] | several | - | NT5C2 | -
(arm) | adenosine + ATP => pmet_HMR_4012 | cytosol | - | ADK or DCK | -
(No1) | pmet_HMR_4012 [cytosol] + 0.00055556 prot_P55263 [extracellular] => ADP [cytosol] + AMP [cytosol] + H+ [cytosol] | several | - | ADK | -
(No2) | pmet_HMR_4012 [cytosol] + 0.00069444 prot_P27707 [extracellular] => ADP [cytosol] + AMP [cytosol] + H+ [cytosol] | several | - | DCK | -
(No1) | adenosine [cytosol] + H2O [cytosol] + 1.5432e-06 prot_P00813 [extracellular] => inosine [cytosol] + NH3 [cytosol] | several | - | ADA | -
(No1) | inosine [cytosol] + Pi [cytosol] + 4.9603e-06 prot_P00491 [extracellular] => hypoxanthine [cytosol] + ribose-1-phosphate [cytosol] | several | - | PNP | -
(arm) | 2-deoxy-D-ribose-1-phosphate + hypoxanthine => pmet_HMR_4709 | cytosol | - | TYMP or PNP | -
(No1) | 3.3875e-05 prot_P19971 [extracellular] + pmet_HMR_4709 [cytosol] => deoxyinosine [cytosol] + Pi [cytosol] | several | - | TYMP | -
(reversible) (arm) | deoxyinosine + Pi => pmet_HMR_4709_REV | cytosol | - | TYMP or PNP | -
(reversible) (No1) | 3.3875e-05 prot_P19971 [extracellular] + pmet_HMR_4709_REV [cytosol] => 2-deoxy-D-ribose-1-phosphate [cytosol] + hypoxanthine [cytosol] | several | - | TYMP | -
(arm) | 2-deoxy-D-ribose-1-phosphate + guanine => pmet_HMR_4603 | cytosol | - | TYMP or PNP | -
(No1) | pmet_HMR_4603 [cytosol] + 3.3875e-05 prot_P19971 [extracellular] => deoxyguanosine [cytosol] + Pi [cytosol] | several | - | TYMP | -
(No1) | ATP [cytosol] + deoxyguanosine [cytosol] + 9.2593e-05 prot_Q16854 [extracellular] => ADP [cytosol] + dGMP [cytosol] + H+ [cytosol] | several | - | DGUOK | -
(arm) | dGMP + H2O => pmet_HMR_4602 | cytosol | - | NT5C2 or NT5C3A or NT5C or NT5E or NT5C3B or RBAK or NT5M | -
(No1) | 9.6117e-07 prot_P49902 [extracellular] + pmet_HMR_4602 [cytosol] => deoxyguanosine [cytosol] + Pi [cytosol] | several | - | NT5C2 | -
(reversible) (arm) | deoxyguanosine + Pi => pmet_HMR_4603_REV | cytosol | - | TYMP or PNP | -
(reversible) (No1) | 3.3875e-05 prot_P19971 [extracellular] + pmet_HMR_4603_REV [cytosol] => 2-deoxy-D-ribose-1-phosphate [cytosol] + guanine [cytosol] | several | - | TYMP | -
(arm) | 2-deoxy-D-ribose-1-phosphate + adenine => pmet_HMR_4695 | cytosol | - | TYMP or PNP | -
(No1) | 3.3875e-05 prot_P19971 [extracellular] + pmet_HMR_4695 [cytosol] => deoxyadenosine [cytosol] + Pi [cytosol] | several | - | TYMP | -
(No1) | deoxyadenosine [cytosol] + H2O [cytosol] + 1.5432e-06 prot_P00813 [extracellular] => deoxyinosine [cytosol] + NH3 [cytosol] | several | - | ADA | -
(reversible) (arm) | deoxyadenosine + Pi => pmet_HMR_4695_REV | cytosol | - | TYMP or PNP | -
(reversible) (No1) | 3.3875e-05 prot_P19971 [extracellular] + pmet_HMR_4695_REV [cytosol] => 2-deoxy-D-ribose-1-phosphate [cytosol] + adenine [cytosol] | several | - | TYMP | -
(reversible) (No1) | adenine [cytosol] + PRPP [cytosol] + 9.9206e-05 prot_P07741 [extracellular] => AMP [cytosol] + PPi [cytosol] | several | - | APRT | -
(reversible) (No2) | 2.5253e-06 prot_P00491 [extracellular] + pmet_HMR_4695_REV [cytosol] => 2-deoxy-D-ribose-1-phosphate [cytosol] + adenine [cytosol] | several | - | PNP | -
(No2) | 2.5253e-06 prot_P00491 [extracellular] + pmet_HMR_4695 [cytosol] => deoxyadenosine [cytosol] + Pi [cytosol] | several | - | PNP | -
(reversible) (No1) | guanine [cytosol] + PRPP [cytosol] + 1.0893e-05 prot_P00492 [extracellular] => GMP [cytosol] + PPi [cytosol] | several | - | HPRT1 | -
(arm) | GMP + H+ + NADPH => pmet_HMR_4419 | cytosol | - | GMPR2 or GMPR | -
(No1) | pmet_HMR_4419 [cytosol] + 0.00028011 prot_Q9P2T1 [extracellular] => IMP [cytosol] + NADP+ [cytosol] + NH3 [cytosol] | several | - | GMPR2 | -
(arm) | H2O + IMP + NAD+ => pmet_HMR_4040 | cytosol | - | IMPDH1 or IMPDH2 | -
(No1) | pmet_HMR_4040 [cytosol] + 0.00023148 prot_P20839 [extracellular] => H+ [cytosol] + NADH [cytosol] + xanthosine-5-phosphate [cytosol] | several | - | IMPDH1 | -
(No1) | ATP [cytosol] + glutamine [cytosol] + H2O [cytosol] + xanthosine-5-phosphate [cytosol] + 0.00064599 prot_P49915 [extracellular] => AMP [cytosol] + glutamate [cytosol] + GMP [cytosol] + 2 H+ [cytosol] + PPi [cytosol] | several | - | GMPS | -
(arm) | GMP + H2O => pmet_HMR_4449 | cytosol | - | NT5C2 or NT5C3A or NT5C or NT5E or NT5C3B or RBAK or NT5M | -
(No1) | 9.6117e-07 prot_P49902 [extracellular] + pmet_HMR_4449 [cytosol] => guanosine [cytosol] + Pi [cytosol] | several | - | NT5C2 | -
(No1) | guanosine [cytosol] + Pi [cytosol] + 8.9606e-06 prot_P00491 [extracellular] => guanine [cytosol] + ribose-1-phosphate [cytosol] | several | - | PNP | -
(reversible) (No1) | guanine [cytosol] + ribose-1-phosphate [cytosol] + 5.787e-06 prot_P00491 [extracellular] => guanosine [cytosol] + Pi [cytosol] | several | - | PNP | -
(reversible) (No1) | hypoxanthine [cytosol] + ribose-1-phosphate [cytosol] + 2.5253e-06 prot_P00491 [extracellular] => inosine [cytosol] + Pi [cytosol] | several | - | PNP | -
(reversible) (No1) | ribose-1-phosphate [cytosol] + xanthine [cytosol] + 2.5253e-06 prot_P00491 [extracellular] => Pi [cytosol] + xanthosine [cytosol] | several | - | PNP | -
(No1) | Pi [cytosol] + xanthosine [cytosol] + 6.9444e-05 prot_P00491 [extracellular] => ribose-1-phosphate [cytosol] + xanthine [cytosol] | several | - | PNP | -
(No1) | PRPP [cytosol] + xanthine [cytosol] + 9.5785e-05 prot_P00492 [extracellular] => PPi [cytosol] + xanthosine-5-phosphate [cytosol] | several | - | HPRT1 | -
(No1) | ATP [cytosol] + NH3 [cytosol] + xanthosine-5-phosphate [cytosol] + 0.00029773 prot_P49915 [extracellular] => AMP [cytosol] + GMP [cytosol] + H+ [cytosol] + PPi [cytosol] | several | - | GMPS | -
(No1) | GMP [cytosol] + PPi [cytosol] + 4.7893e-05 prot_P00492 [extracellular] => guanine [cytosol] + PRPP [cytosol] | several | - | HPRT1 | -
(No1) | glutamine [cytosol] + H2O [cytosol] + PRPP [cytosol] + 0.011223 prot_Q06203 [extracellular] => 5-phosphoribosylamine [cytosol] + glutamate [cytosol] + PPi [cytosol] | several | - | PPAT | -
(No1) | 5-phosphoribosylamine [cytosol] + ATP [cytosol] + glycine [cytosol] + 3.7037e-05 prot_P22102 [extracellular] => ADP [cytosol] + GAR [cytosol] + H+ [cytosol] + Pi [cytosol] | several | - | GART | -
(reversible) (No1) | hypoxanthine [cytosol] + PRPP [cytosol] + 3.268e-05 prot_P00492 [extracellular] => IMP [cytosol] + PPi [cytosol] | several | - | HPRT1 | -
(arm) | aspartate + GTP + IMP => pmet_HMR_4042 | cytosol | - | ADSS2 or ADSS1 | -
(No1) | pmet_HMR_4042 [cytosol] + 5.0505e-05 prot_P30520 [extracellular] => adenylosuccinate [cytosol] + GDP [cytosol] + 2 H+ [cytosol] + Pi [cytosol] | several | - | ADSS2 | -
(reversible) (arm) | adenylosuccinate => pmet_HMR_4412_REV | cytosol | - | TNRC6B or ADSL | -
(reversible) (No1) | 0.00015964 prot_Q9UPQ9 [extracellular] + pmet_HMR_4412_REV [cytosol] => AMP [cytosol] + fumarate [cytosol] | several | - | TNRC6B | -
(arm) | AMP + fumarate => pmet_HMR_4412 | cytosol | - | TNRC6B or ADSL | -
(No1) | pmet_HMR_4412 [cytosol] + 9.5785e-05 prot_Q9UPQ9 [extracellular] => adenylosuccinate [cytosol] | several | - | TNRC6B | -
(No2) | pmet_HMR_4412 [cytosol] + 9.5785e-05 prot_P30566 [extracellular] => adenylosuccinate [cytosol] | several | - | ADSL | -
(arm) | AICAR + fumarate => pmet_HMR_4812 | cytosol | - | TNRC6B or ADSL | -
(No1) | 9.5785e-05 prot_Q9UPQ9 [extracellular] + pmet_HMR_4812 [cytosol] => SAICAR [cytosol] | several | - | TNRC6B | -
(reversible) (arm) | SAICAR => pmet_HMR_4812_REV | cytosol | - | TNRC6B or ADSL | -
(reversible) (No1) | 3.11e-06 prot_Q9UPQ9 [extracellular] + pmet_HMR_4812_REV [cytosol] => AICAR [cytosol] + fumarate [cytosol] | several | - | TNRC6B | -
(No1) | 10-formyl-THF [cytosol] + AICAR [cytosol] + 3.23e-05 prot_P31939 [extracellular] => FAICAR [cytosol] + THF [cytosol] | several | - | ATIC | -
(No1) | FAICAR [cytosol] + 3.23e-05 prot_P31939 [extracellular] => H2O [cytosol] + IMP [cytosol] | several | - | ATIC | -
(arm) | H2O + IMP => pmet_HMR_4417 | cytosol | - | NT5C2 or NT5C3A or NT5C or NT5E or NT5C3B or RBAK or NT5M | -
(No1) | 9.6117e-07 prot_P49902 [extracellular] + pmet_HMR_4417 [cytosol] => inosine [cytosol] + Pi [cytosol] | several | - | NT5C2 | -
(No2) | 9.6117e-07 prot_Q9H0P0 [extracellular] + pmet_HMR_4417 [cytosol] => inosine [cytosol] + Pi [cytosol] | several | - | NT5C3A | -
(No3) | 2.8607e-07 prot_Q8TCD5 [extracellular] + pmet_HMR_4417 [cytosol] => inosine [cytosol] + Pi [cytosol] | several | - | NT5C | -
(No4) | 9.6117e-07 prot_P21589 [extracellular] + pmet_HMR_4417 [cytosol] => inosine [cytosol] + Pi [cytosol] | several | - | NT5E | -
(No5) | 9.6117e-07 prot_Q969T7 [extracellular] + pmet_HMR_4417 [cytosol] => inosine [cytosol] + Pi [cytosol] | several | - | NT5C3B | -
(No6) | 2.8607e-07 prot_Q9NYW8 [extracellular] + pmet_HMR_4417 [cytosol] => inosine [cytosol] + Pi [cytosol] | several | - | RBAK | -
(No7) | 2.8607e-07 prot_Q9NPB1 [extracellular] + pmet_HMR_4417 [cytosol] => inosine [cytosol] + Pi [cytosol] | several | - | NT5M | -
(No1) | IMP [cytosol] + PPi [cytosol] + 0.0073099 prot_P00492 [extracellular] => hypoxanthine [cytosol] + PRPP [cytosol] | several | - | HPRT1 | -
(reversible) (No1) | H2O [cytosol] + IMP [cytosol] + 3.23e-05 prot_P31939 [extracellular] => FAICAR [cytosol] | several | - | ATIC | -
(reversible) (No1) | FAICAR [cytosol] + THF [cytosol] + 3.23e-05 prot_P31939 [extracellular] => 10-formyl-THF [cytosol] + AICAR [cytosol] | several | - | ATIC | -
(reversible) (No2) | 3.11e-06 prot_P30566 [extracellular] + pmet_HMR_4812_REV [cytosol] => AICAR [cytosol] + fumarate [cytosol] | several | - | ADSL | -
(No2) | 9.5785e-05 prot_P30566 [extracellular] + pmet_HMR_4812 [cytosol] => SAICAR [cytosol] | several | - | ADSL | -
(reversible) (No2) | 0.00015964 prot_P30566 [extracellular] + pmet_HMR_4412_REV [cytosol] => AMP [cytosol] + fumarate [cytosol] | several | - | ADSL | -
(No2) | pmet_HMR_4042 [cytosol] + 5.0505e-05 prot_Q8N142 [extracellular] => adenylosuccinate [cytosol] + GDP [cytosol] + 2 H+ [cytosol] + Pi [cytosol] | several | - | ADSS1 | -
(reversible) (No1) | ATP [cytosol] + GMP [cytosol] + 1.8519e-07 prot_Q16774 [extracellular] => ADP [cytosol] + GDP [cytosol] | several | - | GUK1 | -
(arm) | H2O + xanthosine-5-phosphate => pmet_HMR_4705 | cytosol | - | NT5C2 or NT5C3A or NT5C or NT5E or NT5C3B or RBAK or NT5M | -
(No1) | 9.6117e-07 prot_P49902 [extracellular] + pmet_HMR_4705 [cytosol] => Pi [cytosol] + xanthosine [cytosol] | several | - | NT5C2 | -
(No2) | 9.6117e-07 prot_Q9H0P0 [extracellular] + pmet_HMR_4705 [cytosol] => Pi [cytosol] + xanthosine [cytosol] | several | - | NT5C3A | -
(No3) | 2.8607e-07 prot_Q8TCD5 [extracellular] + pmet_HMR_4705 [cytosol] => Pi [cytosol] + xanthosine [cytosol] | several | - | NT5C | -
(No4) | 9.6117e-07 prot_P21589 [extracellular] + pmet_HMR_4705 [cytosol] => Pi [cytosol] + xanthosine [cytosol] | several | - | NT5E | -
(No5) | 9.6117e-07 prot_Q969T7 [extracellular] + pmet_HMR_4705 [cytosol] => Pi [cytosol] + xanthosine [cytosol] | several | - | NT5C3B | -
(No6) | 2.8607e-07 prot_Q9NYW8 [extracellular] + pmet_HMR_4705 [cytosol] => Pi [cytosol] + xanthosine [cytosol] | several | - | RBAK | -
(No7) | 2.8607e-07 prot_Q9NPB1 [extracellular] + pmet_HMR_4705 [cytosol] => Pi [cytosol] + xanthosine [cytosol] | several | - | NT5M | -
(No2) | 9.6117e-07 prot_Q9H0P0 [extracellular] + pmet_HMR_4449 [cytosol] => guanosine [cytosol] + Pi [cytosol] | several | - | NT5C3A | -
(No3) | 2.8607e-07 prot_Q8TCD5 [extracellular] + pmet_HMR_4449 [cytosol] => guanosine [cytosol] + Pi [cytosol] | several | - | NT5C | -
(No4) | 9.6117e-07 prot_P21589 [extracellular] + pmet_HMR_4449 [cytosol] => guanosine [cytosol] + Pi [cytosol] | several | - | NT5E | -
(No5) | 9.6117e-07 prot_Q969T7 [extracellular] + pmet_HMR_4449 [cytosol] => guanosine [cytosol] + Pi [cytosol] | several | - | NT5C3B | -
(No6) | 2.8607e-07 prot_Q9NYW8 [extracellular] + pmet_HMR_4449 [cytosol] => guanosine [cytosol] + Pi [cytosol] | several | - | RBAK | -
(No7) | 2.8607e-07 prot_Q9NPB1 [extracellular] + pmet_HMR_4449 [cytosol] => guanosine [cytosol] + Pi [cytosol] | several | - | NT5M | -
(No2) | pmet_HMR_4040 [cytosol] + 0.00023148 prot_P12268 [extracellular] => H+ [cytosol] + NADH [cytosol] + xanthosine-5-phosphate [cytosol] | several | - | IMPDH2 | -
(No2) | pmet_HMR_4419 [cytosol] + 0.00028011 prot_P36959 [extracellular] => IMP [cytosol] + NADP+ [cytosol] + NH3 [cytosol] | several | - | GMPR | -
(reversible) (No2) | 2.5253e-06 prot_P00491 [extracellular] + pmet_HMR_4603_REV [cytosol] => 2-deoxy-D-ribose-1-phosphate [cytosol] + guanine [cytosol] | several | - | PNP | -
(No2) | 9.6117e-07 prot_Q9H0P0 [extracellular] + pmet_HMR_4602 [cytosol] => deoxyguanosine [cytosol] + Pi [cytosol] | several | - | NT5C3A | -
(No3) | 2.8607e-07 prot_Q8TCD5 [extracellular] + pmet_HMR_4602 [cytosol] => deoxyguanosine [cytosol] + Pi [cytosol] | several | - | NT5C | -
(No4) | 9.6117e-07 prot_P21589 [extracellular] + pmet_HMR_4602 [cytosol] => deoxyguanosine [cytosol] + Pi [cytosol] | several | - | NT5E | -
(No5) | 9.6117e-07 prot_Q969T7 [extracellular] + pmet_HMR_4602 [cytosol] => deoxyguanosine [cytosol] + Pi [cytosol] | several | - | NT5C3B | -
(No6) | 2.8607e-07 prot_Q9NYW8 [extracellular] + pmet_HMR_4602 [cytosol] => deoxyguanosine [cytosol] + Pi [cytosol] | several | - | RBAK | -
(No7) | 2.8607e-07 prot_Q9NPB1 [extracellular] + pmet_HMR_4602 [cytosol] => deoxyguanosine [cytosol] + Pi [cytosol] | several | - | NT5M | -
(reversible) (No1) | ATP [cytosol] + dGMP [cytosol] + 5.4466e-07 prot_Q16774 [extracellular] => ADP [cytosol] + dGDP [cytosol] | several | - | GUK1 | -
(No1) | dGDP [cytosol] + H+ [cytosol] + PEP [cytosol] + 2.3501e-07 prot_P14618 [extracellular] => dGTP [cytosol] + pyruvate [cytosol] | several | - | PKM | -
(arm) | ADP + dGTP => pmet_HMR_4570 | cytosol | - | NME1-NME2 or NME3 or NME4 or NME5 or NME7 or NME6 or NME1 or NME2 | -
(No1) | 1.9841e-07 prot_Q13232 [extracellular] + pmet_HMR_4570 [cytosol] => ATP [cytosol] + dGDP [cytosol] | several | - | NME3 | -
(No1) | ADP [cytosol] + dGDP [cytosol] + 2.1368e-06 prot_Q16774 [extracellular] => ATP [cytosol] + dGMP [cytosol] | several | - | GUK1 | -
(reversible) (arm) | ATP + dGDP => pmet_HMR_4570_REV | cytosol | - | NME1-NME2 or NME3 or NME4 or NME5 or NME7 or NME6 or NME1 or NME2 | -
(reversible) (No1) | 1.0522e-06 prot_Q13232 [extracellular] + pmet_HMR_4570_REV [cytosol] => ADP [cytosol] + dGTP [cytosol] | several | - | NME3 | -
(reversible) (No2) | 1.0522e-06 prot_O00746 [extracellular] + pmet_HMR_4570_REV [cytosol] => ADP [cytosol] + dGTP [cytosol] | several | - | NME4 | -
(reversible) (No3) | 1.0522e-06 prot_P56597 [extracellular] + pmet_HMR_4570_REV [cytosol] => ADP [cytosol] + dGTP [cytosol] | several | - | NME5 | -
(reversible) (No4) | 1.0522e-06 prot_Q9Y5B8 [extracellular] + pmet_HMR_4570_REV [cytosol] => ADP [cytosol] + dGTP [cytosol] | several | - | NME7 | -
(reversible) (No5) | 1.0522e-06 prot_O75414 [extracellular] + pmet_HMR_4570_REV [cytosol] => ADP [cytosol] + dGTP [cytosol] | several | - | NME6 | -
(reversible) (No6) | 1.0522e-06 prot_P15531 [extracellular] + pmet_HMR_4570_REV [cytosol] => ADP [cytosol] + dGTP [cytosol] | several | - | NME1 | -
(reversible) (No7) | 1.0522e-06 prot_P22392 [extracellular] + pmet_HMR_4570_REV [cytosol] => ADP [cytosol] + dGTP [cytosol] | several | - | NME2 | -
(No2) | 1.9841e-07 prot_O00746 [extracellular] + pmet_HMR_4570 [cytosol] => ATP [cytosol] + dGDP [cytosol] | several | - | NME4 | -
(No3) | 1.9841e-07 prot_P56597 [extracellular] + pmet_HMR_4570 [cytosol] => ATP [cytosol] + dGDP [cytosol] | several | - | NME5 | -
(No4) | 1.9841e-07 prot_Q9Y5B8 [extracellular] + pmet_HMR_4570 [cytosol] => ATP [cytosol] + dGDP [cytosol] | several | - | NME7 | -
(No5) | 1.9841e-07 prot_O75414 [extracellular] + pmet_HMR_4570 [cytosol] => ATP [cytosol] + dGDP [cytosol] | several | - | NME6 | -
(No6) | 1.9841e-07 prot_P15531 [extracellular] + pmet_HMR_4570 [cytosol] => ATP [cytosol] + dGDP [cytosol] | several | - | NME1 | -
(No7) | 1.9841e-07 prot_P22392 [extracellular] + pmet_HMR_4570 [cytosol] => ATP [cytosol] + dGDP [cytosol] | several | - | NME2 | -
(No2) | 5.787e-06 prot_P00491 [extracellular] + pmet_HMR_4603 [cytosol] => deoxyguanosine [cytosol] + Pi [cytosol] | several | - | PNP | -
(reversible) (No2) | 0.00031211 prot_P00491 [extracellular] + pmet_HMR_4709_REV [cytosol] => 2-deoxy-D-ribose-1-phosphate [cytosol] + hypoxanthine [cytosol] | several | - | PNP | -
(No2) | 2.5253e-06 prot_P00491 [extracellular] + pmet_HMR_4709 [cytosol] => deoxyinosine [cytosol] + Pi [cytosol] | several | - | PNP | -
(No2) | pmet_HMR_4010 [cytosol] + 9.6117e-07 prot_Q9H0P0 [extracellular] => adenosine [cytosol] + Pi [cytosol] | several | - | NT5C3A | -
(No3) | pmet_HMR_4010 [cytosol] + 5.5556e-06 prot_Q8TCD5 [extracellular] => adenosine [cytosol] + Pi [cytosol] | several | - | NT5C | -
(No4) | pmet_HMR_4010 [cytosol] + 9.6117e-07 prot_P21589 [extracellular] => adenosine [cytosol] + Pi [cytosol] | several | - | NT5E | -
(No5) | pmet_HMR_4010 [cytosol] + 9.6117e-07 prot_Q969T7 [extracellular] => adenosine [cytosol] + Pi [cytosol] | several | - | NT5C3B | -
(No6) | pmet_HMR_4010 [cytosol] + 9.6117e-07 prot_Q9NYW8 [extracellular] => adenosine [cytosol] + Pi [cytosol] | several | - | RBAK | -
(No7) | pmet_HMR_4010 [cytosol] + 5.5556e-06 prot_Q9NPB1 [extracellular] => adenosine [cytosol] + Pi [cytosol] | several | - | NT5M | -
(arm) | AMP + H2O => pmet_HMR_4081 | extracellular | - | NT5C2 or NT5C3A or NT5C or NT5E or NT5C3B or RBAK or NT5M | -
(No1) | 9.6117e-07 prot_P49902 + pmet_HMR_4081 => adenosine + Pi | extracellular | - | NT5C2 | -
(No1) | adenosine + H2O + 1.5432e-06 prot_P00813 => inosine + NH3 | extracellular | - | ADA | -
(No2) | 9.6117e-07 prot_Q9H0P0 + pmet_HMR_4081 => adenosine + Pi | extracellular | - | NT5C3A | -
(No3) | 5.5556e-06 prot_Q8TCD5 + pmet_HMR_4081 => adenosine + Pi | extracellular | - | NT5C | -
(No4) | 9.6117e-07 prot_P21589 + pmet_HMR_4081 => adenosine + Pi | extracellular | - | NT5E | -
(No5) | 9.6117e-07 prot_Q969T7 + pmet_HMR_4081 => adenosine + Pi | extracellular | - | NT5C3B | -
(No6) | 9.6117e-07 prot_Q9NYW8 + pmet_HMR_4081 => adenosine + Pi | extracellular | - | RBAK | -
(No7) | 5.5556e-06 prot_Q9NPB1 + pmet_HMR_4081 => adenosine + Pi | extracellular | - | NT5M | -
(arm) | AMP + H2O => pmet_HMR_4082 | mitochondria | - | NT5C2 or NT5C3A or NT5C or NT5E or NT5C3B or RBAK or NT5M | -
(No1) | 9.6117e-07 prot_P49902 [extracellular] + pmet_HMR_4082 [mitochondria] => adenosine [mitochondria] + Pi [mitochondria] | several | - | NT5C2 | -
(No2) | 9.6117e-07 prot_Q9H0P0 [extracellular] + pmet_HMR_4082 [mitochondria] => adenosine [mitochondria] + Pi [mitochondria] | several | - | NT5C3A | -
(No3) | 5.5556e-06 prot_Q8TCD5 [extracellular] + pmet_HMR_4082 [mitochondria] => adenosine [mitochondria] + Pi [mitochondria] | several | - | NT5C | -
(No4) | 9.6117e-07 prot_P21589 [extracellular] + pmet_HMR_4082 [mitochondria] => adenosine [mitochondria] + Pi [mitochondria] | several | - | NT5E | -
(No5) | 9.6117e-07 prot_Q969T7 [extracellular] + pmet_HMR_4082 [mitochondria] => adenosine [mitochondria] + Pi [mitochondria] | several | - | NT5C3B | -
(No6) | 9.6117e-07 prot_Q9NYW8 [extracellular] + pmet_HMR_4082 [mitochondria] => adenosine [mitochondria] + Pi [mitochondria] | several | - | RBAK | -
(No7) | 5.5556e-06 prot_Q9NPB1 [extracellular] + pmet_HMR_4082 [mitochondria] => adenosine [mitochondria] + Pi [mitochondria] | several | - | NT5M | -
(No1) | ADP [cytosol] + GDP [cytosol] + 2.1368e-06 prot_Q16774 [extracellular] => ATP [cytosol] + GMP [cytosol] | several | - | GUK1 | -
(arm) | GTP => pmet_HMR_4022 | cytosol | - | ADCY7 or ADCY3 or NPR2 or ADCY9 or ADCY6 | -
(No1) | 8.1699e-06 prot_P51828 [extracellular] + pmet_HMR_4022 [cytosol] => cGMP [cytosol] + PPi [cytosol] | several | - | ADCY7 | -
(arm) | cGMP + H2O => pmet_HMR_4048 | cytosol | - | PDE4A or PDE8A or ENSG00000112541 or PDE4D or PDE6B or IL18BP or PDE5A or PDE1C or PDE6D or PDE4B or PDE7A | -
(No1) | 0.00023343 prot_P27815 [extracellular] + pmet_HMR_4048 [cytosol] => GMP [cytosol] + H+ [cytosol] | several | - | PDE4A | -
(No2) | 0.00023343 prot_O60658 [extracellular] + pmet_HMR_4048 [cytosol] => GMP [cytosol] + H+ [cytosol] | several | - | PDE8A | -
(No3) | 0.00012626 prot_Q9Y233 [extracellular] + pmet_HMR_4048 [cytosol] => GMP [cytosol] + H+ [cytosol] | several | - | ENSG00000112541 | -
(No4) | 0.00023343 prot_Q08499 [extracellular] + pmet_HMR_4048 [cytosol] => GMP [cytosol] + H+ [cytosol] | several | - | PDE4D | -
(No5) | 0.00012626 prot_P35913 [extracellular] + pmet_HMR_4048 [cytosol] => GMP [cytosol] + H+ [cytosol] | several | - | PDE6B | -
(No6) | 0.00012626 prot_O95998 [extracellular] + pmet_HMR_4048 [cytosol] => GMP [cytosol] + H+ [cytosol] | several | - | IL18BP | -
(No7) | 0.00012626 prot_O76074 [extracellular] + pmet_HMR_4048 [cytosol] => GMP [cytosol] + H+ [cytosol] | several | - | PDE5A | -
(No8) | 4.1646e-07 prot_Q14123 [extracellular] + pmet_HMR_4048 [cytosol] => GMP [cytosol] + H+ [cytosol] | several | - | PDE1C | -
(No9) | 0.00012626 prot_O43924 [extracellular] + pmet_HMR_4048 [cytosol] => GMP [cytosol] + H+ [cytosol] | several | - | PDE6D | -
(No10) | 0.00023343 prot_Q07343 [extracellular] + pmet_HMR_4048 [cytosol] => GMP [cytosol] + H+ [cytosol] | several | - | PDE4B | -
(No11) | 0.00023343 prot_Q13946 [extracellular] + pmet_HMR_4048 [cytosol] => GMP [cytosol] + H+ [cytosol] | several | - | PDE7A | -
(No2) | 8.1699e-06 prot_O60266 [extracellular] + pmet_HMR_4022 [cytosol] => cGMP [cytosol] + PPi [cytosol] | several | - | ADCY3 | -
(No3) | 9.6787e-06 prot_P20594 [extracellular] + pmet_HMR_4022 [cytosol] => cGMP [cytosol] + PPi [cytosol] | several | - | NPR2 | -
(No4) | 8.1699e-06 prot_O60503 [extracellular] + pmet_HMR_4022 [cytosol] => cGMP [cytosol] + PPi [cytosol] | several | - | ADCY9 | -
(No5) | 8.1699e-06 prot_O43306 [extracellular] + pmet_HMR_4022 [cytosol] => cGMP [cytosol] + PPi [cytosol] | several | - | ADCY6 | -
(arm) | AMP + H2O => pmet_HMR_4080 | cytosol | - | AMPD2 or AMPD3 | -
(No1) | pmet_HMR_4080 [cytosol] + 3.1611e-08 prot_Q01433 [extracellular] => IMP [cytosol] + NH3 [cytosol] | several | - | AMPD2 | -
(No2) | pmet_HMR_4080 [cytosol] + 3.1611e-08 prot_Q01432 [extracellular] => IMP [cytosol] + NH3 [cytosol] | several | - | AMPD3 | -
(No1) | AMP [cytosol] + PPi [cytosol] + 0.02924 prot_P07741 [extracellular] => adenine [cytosol] + PRPP [cytosol] | several | - | APRT | -
(No1) | AMP + PPi + 0.02924 prot_P07741 => adenine + PRPP | extracellular | - | APRT | -
(reversible) (No1) | adenine + PRPP + 9.9206e-05 prot_P07741 => AMP + PPi | extracellular | - | APRT | -
(arm) | GDP + H2O => pmet_HMR_4134 | extracellular | - | ENTPD1 or CANT1 or ENTPD5 or ENTPD4 or ENTPD6 | -
(No1) | 2.6787e-06 prot_P49961 + pmet_HMR_4134 => GMP + H+ + Pi | extracellular | - | ENTPD1 | -
(arm) | GMP + H2O => pmet_HMR_4450 | extracellular | - | NT5C2 or NT5C3A or NT5C or NT5E or NT5C3B or RBAK or NT5M | -
(No1) | 9.6117e-07 prot_P49902 + pmet_HMR_4450 => guanosine + Pi | extracellular | - | NT5C2 | -
(No2) | 9.6117e-07 prot_Q9H0P0 + pmet_HMR_4450 => guanosine + Pi | extracellular | - | NT5C3A | -
(No3) | 2.8607e-07 prot_Q8TCD5 + pmet_HMR_4450 => guanosine + Pi | extracellular | - | NT5C | -
(No4) | 9.6117e-07 prot_P21589 + pmet_HMR_4450 => guanosine + Pi | extracellular | - | NT5E | -
(No5) | 9.6117e-07 prot_Q969T7 + pmet_HMR_4450 => guanosine + Pi | extracellular | - | NT5C3B | -
(No6) | 2.8607e-07 prot_Q9NYW8 + pmet_HMR_4450 => guanosine + Pi | extracellular | - | RBAK | -
(No7) | 2.8607e-07 prot_Q9NPB1 + pmet_HMR_4450 => guanosine + Pi | extracellular | - | NT5M | -
(No2) | 1.1671e-06 prot_Q8WVQ1 + pmet_HMR_4134 => GMP + H+ + Pi | extracellular | - | CANT1 | -
(No3) | 7.2527e-08 prot_O75356 + pmet_HMR_4134 => GMP + H+ + Pi | extracellular | - | ENTPD5 | -
(No4) | 1.1671e-06 prot_Q9Y227 + pmet_HMR_4134 => GMP + H+ + Pi | extracellular | - | ENTPD4 | -
(No5) | 1.1671e-06 prot_O75354 + pmet_HMR_4134 => GMP + H+ + Pi | extracellular | - | ENTPD6 | -
(No1) | ADP [mitochondria] + GDP [mitochondria] + 2.1368e-06 prot_Q16774 [extracellular] => ATP [mitochondria] + GMP [mitochondria] | several | - | GUK1 | -
HMR_4451 | ADP + GMP + H+ => ATP + guanosine | mitochondria | 2.7.1.73 | - | -
(reversible) (No1) | ATP [mitochondria] + GMP [mitochondria] + 1.8519e-07 prot_Q16774 [extracellular] => ADP [mitochondria] + GDP [mitochondria] | several | - | GUK1 | -
(No1) | GTP [cytosol] + H2O [cytosol] + 4.2735e-07 prot_Q9BY32 [extracellular] => GMP [cytosol] + H+ [cytosol] + PPi [cytosol] | several | - | ITPA | -
(No1) | GDP [cytosol] + H+ [cytosol] + PEP [cytosol] + 2.5253e-06 prot_P14618 [extracellular] => GTP [cytosol] + pyruvate [cytosol] | several | - | PKM | -
(No1) | H2O + ITP + 2.638e-06 prot_P49961 => H+ + IDP + Pi | extracellular | - | ENTPD1 | -
(arm) | ATP + thioredoxin => pmet_HMR_4611 | cytosol | - | (TXN2 or TXN) and RRM2B and RRM1 and RRM2 | -
(No1) | pmet_HMR_4611 [cytosol] + 0.00095785 prot_Q99757 [extracellular] => dATP [cytosol] + H2O [cytosol] + oxidized thioredoxin [cytosol] | several | - | TXN2 | -
(arm) | dATP + glucose => pmet_HMR_4487 | cytosol | - | HKDC1 or HK1 or HK2 | -
(No1) | 2.7503e-06 prot_Q2TB90 [extracellular] + pmet_HMR_4487 [cytosol] => dADP [cytosol] + glucose-6-phosphate [cytosol] + H+ [cytosol] | several | - | HKDC1 | -
(No1) | dADP [cytosol] + H+ [cytosol] + PEP [cytosol] + 2.3501e-07 prot_P14618 [extracellular] => dATP [cytosol] + pyruvate [cytosol] | several | - | PKM | -
(arm) | dATP + fructose => pmet_HMR_4489 | cytosol | - | HKDC1 or HK1 or HK2 | -
(No1) | 2.7503e-06 prot_Q2TB90 [extracellular] + pmet_HMR_4489 [cytosol] => dADP [cytosol] + fructose-6-phosphate [cytosol] + H+ [cytosol] | several | - | HKDC1 | -